D-Glutamine and D-glutamate metabolism in Inquilinus limosus DSM 16000
Subsystem of 1122125.13 (emmamglass/ProbioticsAndWomensHealth), a genome-scale metabolic model of Inquilinus limosus DSM 16000. It holds 4 reactions and 5 genes.
The model file names no subsystems; reactions are grouped by the subsystem or pathway that their identifiers have in BiGG, VMH, KEGG or MetaCyc, so a group may be only a fragment of its pathway.
Identifiers like nao:Y958_10020 are KEGG genes, often of other species, which seem to stand in for this genome's matching genes.

reaction | equation | compartment | EC | gene rule | PMID
rxn02286_c: UDP-N-acetylmuramate:L-alanine ligase (ADP-forming) | UDP-MurNAc + ATP + L-Alanine → UDP-N-acetylmuramoyl-L-alanine + ADP + Phosphate + H+ | cytosol | 6.3.2.8 | nao:Y958_10020 | -
rxn02008_c: UDP-N-acetylmuramoyl-L-alanine:D-glutamate ligase(ADP-forming) | UDP-N-acetylmuramoyl-L-alanine + ATP + D-Glutamate → UDP-N-acetylmuramoyl-L-alanyl-D-glutamate + ADP + Phosphate + H+ | cytosol | 6.3.2.9 | dvn:HQ394_11150 | -
rxn00193_c: Glutamate Racemase | L-Glutamate ⇌ D-Glutamate | cytosol | 5.1.1.3 | rce:RC1_3325 | -
rxn01153_c: D-Glutamine amidohydrolase | D-Glutamine + H2O → NH3 + D-Glutamate | cytosol | 3.5.1.2, 3.5.1.35, 3.5.1.38 | mcg:GL4_1600 or mamo:A6B35_20175 | -